One subsystem of Rectum.out.p_ctg.gfa.seq.fa.len.circular.fa.160 (ParkinsonLab/ChickenGIT_modeling), a genome-scale metabolic model of an organism or community that the file does not name: 5 reactions and 1 gene.

1. alpha-D-Glucose 1-phosphate 1,6-phosphomutase, EC 5.4.2.2, 2.7.5.1
   Glucose-1-phosphate <-> D-glucose-6-phosphate  (cytosol)
   Genes: Rectum_out_p_ctg_gfa_seq_fa_len_circular_1622161_1620587
   KEGG R08639; MetaNetX MNXR102548

2. D-Ribose 1,5-phosphomutase, EC 5.4.2.2, 2.7.5.1
   Ribose 1-phosphate <-> ribose-5-phosphate  (cytosol)
   Genes: Rectum_out_p_ctg_gfa_seq_fa_len_circular_1622161_1620587
   MetaNetX MNXR106810

3. alpha-D-Hexose 1-phosphate 1,6-phosphomutase, EC 5.4.2.2, 2.7.5.1
   alpha-D-Hexose 1-phosphate <-> alpha-D-Hexose 6-phosphate  (cytosol)
   Genes: Rectum_out_p_ctg_gfa_seq_fa_len_circular_1622161_1620587
   KEGG R03319; MetaNetX MNXR108091

4. alpha-D-glucose 1,6-phosphomutase, EC 5.4.2.2, 2.7.5.1
   Glucose-1-phosphate <-> beta-D-Glucose 6-phosphate  (cytosol)
   Genes: Rectum_out_p_ctg_gfa_seq_fa_len_circular_1622161_1620587

5. D-Ribose 1,5-phosphomutase, EC 5.4.2.2, 2.7.5.1
   Ribose 1-phosphate <-> alpha-D-Ribose 5-phosphate  (cytosol)
   Genes: Rectum_out_p_ctg_gfa_seq_fa_len_circular_1622161_1620587

Subsystem: glycogen biosynthesis I (from ADP-D-Glucose)